pentose phosphate pathway (non-oxidative branch) II in an organism or community that the file does not name
Subsystem of BA (cumbof/muODE), a genome-scale metabolic model of an organism or community that the file does not name. It holds 17 reactions and 4 genes.

1. D-fructose-1,6-bisphosphate D-glyceraldehyde-3-phosphate-lyase (glycerone-phosphate-forming), EC 4.1.2.13
   D-fructose-1,6-bisphosphate <=> Glycerone-phosphate + Glyceraldehyde3-phosphate  (cytosol)
   Genes: AP009256_1_68

2. Sedoheptulose 1,7-bisphosphate D-glyceraldehyde-3-phosphate-lyase, EC 4.1.2.13
   Sedoheptulose 1,7-bisphosphate <=> D-Erythrose4-phosphate + Glycerone-phosphate  (cytosol)
   Genes: AP009256_1_68

3. D-Fructose 1-phosphate D-glyceraldehyde-3-phosphate-lyase, EC 4.1.2.13
   D-fructose-1-phosphate <=> Glycerone-phosphate + D-Glyceraldehyde  (cytosol)
   Genes: AP009256_1_68

4. beta-D-fructose-1,6-bisphosphate D-glyceraldehyde-3-phosphate-lyase (glycerone-phosphate-forming), EC 4.1.2.13
   1,6-di-O-phosphonato-beta-D-fructofuranose <=> Glycerone-phosphate + Glyceraldehyde3-phosphate  (cytosol)
   Genes: AP009256_1_68

5. D-Fructose 6-phosphate:D-glyceraldehyde-3-phosphate glycolaldehyde transferase, EC 2.2.1.1
   D-fructose-6-phosphate + Glyceraldehyde3-phosphate <=> D-Erythrose4-phosphate + D-Xylulose5-phosphate  (cytosol)
   Genes: AP009256_1_860

6. D-Ribulose-5-phosphate 3-epimerase, EC 5.1.3.1
   D-Ribulose5-phosphate <=> D-Xylulose5-phosphate  (cytosol)
   Genes: AP009256_1_820

7. Sedoheptulose-7-phosphate:D-glyceraldehyde-3-phosphate glycolaldehyde transferase, EC 2.2.1.1
   Glyceraldehyde3-phosphate + Sedoheptulose7-phosphate <=> ribose-5-phosphate + D-Xylulose5-phosphate  (cytosol)
   Genes: AP009256_1_860

8. D-ribose-5-phosphate aldose-ketose-isomerase, EC 5.3.1.6
   ribose-5-phosphate <=> D-Ribulose5-phosphate  (cytosol)
   Genes: AP009256_1_372

9. D-ribose-5-phosphate aldose-ketose-isomerase, EC 5.3.1.6
   alpha-D-Ribose 5-phosphate <=> D-Ribulose5-phosphate  (cytosol)
   Genes: AP009256_1_372

10. sedoheptulose-7-phosphate:D-glyceraldehyde-3-phosphate glycolaldehydetransferase, EC 2.2.1.1
   ribose-5-phosphate + Aminofructose 6-phosphate <=> Sedoheptulose7-phosphate + Iminoerythrose 4-phosphate  (cytosol)
   Genes: AP009256_1_860

11. D-Sedoheptulose-7-phosphate:thiamin diphosphate glycolaldehydetransferase, EC 2.2.1.1
   TPP + Sedoheptulose7-phosphate <=> ribose-5-phosphate + 2-(1,2-Dihydroxyethyl)-TPP  (cytosol)
   Genes: AP009256_1_860

12. D-xylulose-5-phosphate:thiamin diphosphate glycolaldehydetransferase, EC 2.2.1.1
   TPP + D-Xylulose5-phosphate <=> Glyceraldehyde3-phosphate + 2-(1,2-Dihydroxyethyl)-TPP  (cytosol)
   Genes: AP009256_1_860

13. Sedoheptulose-7-phosphate:D-glyceraldehyde-3-phosphate glycolaldehyde transferase, EC 2.2.1.1
   Glyceraldehyde3-phosphate + Sedoheptulose7-phosphate <=> D-Xylulose5-phosphate + alpha-D-Ribose 5-phosphate  (cytosol)
   Genes: AP009256_1_860

14. beta-D-Fructose 6-phosphate:D-glyceraldehyde-3-phosphate glycolaldehyde transferase, EC 2.2.1.1
   Glyceraldehyde3-phosphate + 6-O-phosphonato-beta-D-fructofuranose <=> D-Erythrose4-phosphate + D-Xylulose5-phosphate  (cytosol)
   Genes: AP009256_1_860

15. sedoheptulose-7-phosphate:D-glyceraldehyde-3-phosphate glycolaldehydetransferase, EC 2.2.1.1
   Aminofructose 6-phosphate + alpha-D-Ribose 5-phosphate <=> Sedoheptulose7-phosphate + Iminoerythrose 4-phosphate  (cytosol)
   Genes: AP009256_1_860

16. D-Sedoheptulose-7-phosphate:thiamin diphosphate glycolaldehydetransferase, EC 2.2.1.1
   TPP + Sedoheptulose7-phosphate <=> 2-(1,2-Dihydroxyethyl)-TPP + alpha-D-Ribose 5-phosphate  (cytosol)
   Genes: AP009256_1_860

17. Ribulose Phosphate 3 Epimerase, EC 5.1.3.1
   L-ribulose-5-phosphate <=> L-Xylulose 5-phosphate  (cytosol)
   Genes: AP009256_1_820

Genes: AP009256_1_372, AP009256_1_860, AP009256_1_68, AP009256_1_820